KBase model GCF_000318015.1: Reactions with no subsystem (part 2 of 2)
Organism: Bordetella bronchiseptica 253
238 reactions and 233 genes.

120. 12-methyl-3-oxo-tetra-decanoyl-ACP:NADP+ oxidoreductase, EC 1.1.1.0
   NADPH + H+ + 12-methyl-3-oxo-tetra-decanoyl-ACP <-> NADP + 12-methyl-3-hydroxy-tetra-decanoyl-ACP  (cytosol)
   Genes: BN112_3642 and BN112_4230 and BN112_2305 and BN112_4659 and BN112_3737 and BN112_0092 and BN112_2835 and BN112_2826 and BN112_3658 and BN112_0648 and BN112_4548 and BN112_3078 and BN112_4751

121. 12-methyl-3-hydroxy-tetra-decanoyl-ACP hydro-lyase, EC 4.2.1.0
   12-methyl-3-hydroxy-tetra-decanoyl-ACP -> H2O + 12-methyl-trans-tetra-dec-2-enoyl-ACP  (cytosol)

122. 12-methyl-trans-tetra-dec-2-enoyl-ACP:NAD+ oxidoreductase (A-specific), EC 1.3.1.0
   NADH + H+ + 12-methyl-trans-tetra-dec-2-enoyl-ACP -> NAD + 12-methyl-tetra-decanoyl-ACP  (cytosol)
   Genes: BN112_4134 and BN112_2076

123. 12-methyl-tetra-decanoyl-ACP:malonyl-[acyl-carrier-protein] C-acyltransferase (decarboxylating), EC 2.3.1.0
   Malonyl-acyl-carrierprotein- + 12-methyl-tetra-decanoyl-ACP -> CO2 + ACP + 14-methyl-3-oxo-hexa-decanoyl-ACP  (cytosol)
   Genes: BN112_4661 and BN112_4657

124. 14-methyl-3-oxo-hexa-decanoyl-ACP:NADP+ oxidoreductase, EC 1.1.1.0
   NADPH + H+ + 14-methyl-3-oxo-hexa-decanoyl-ACP <-> NADP + 14-methyl-3-hydroxy-hexa-decanoyl-ACP  (cytosol)
   Genes: BN112_3642 and BN112_4230 and BN112_2305 and BN112_4659 and BN112_3737 and BN112_0092 and BN112_2835 and BN112_2826 and BN112_3658 and BN112_0648 and BN112_4548 and BN112_3078 and BN112_4751

125. 14-methyl-3-hydroxy-hexa-decanoyl-ACP hydro-lyase, EC 4.2.1.0
   14-methyl-3-hydroxy-hexa-decanoyl-ACP -> H2O + 14-methyl-trans-hexa-dec-2-enoyl-ACP  (cytosol)

126. 14-methyl-trans-hexa-dec-2-enoyl-ACP:NADP+ oxidoreductase (A-specific), EC 1.3.1.0
   NADPH + H+ + 14-methyl-trans-hexa-dec-2-enoyl-ACP -> NADP + 14-methyl-hexa-decanoyl-ACP  (cytosol)
   Genes: BN112_2257 and BN112_4265

127. 14-methyl-trans-hexa-dec-2-enoyl-ACP:NAD+ oxidoreductase (A-specific), EC 1.3.1.0
   NADH + H+ + 14-methyl-trans-hexa-dec-2-enoyl-ACP -> NAD + 14-methyl-hexa-decanoyl-ACP  (cytosol)
   Genes: BN112_4134 and BN112_2076

128. 12-methyl-trans-tetra-dec-2-enoyl-ACP:NADP+ oxidoreductase (A-specific), EC 1.3.1.0
   NADPH + H+ + 12-methyl-trans-tetra-dec-2-enoyl-ACP -> NADP + 12-methyl-tetra-decanoyl-ACP  (cytosol)
   Genes: BN112_2257 and BN112_4265

129. 10-methyl-trans-dodec-2-enoyl-ACP:NAD+ oxidoreductase (A-specific), EC 1.3.1.0
   NADH + H+ + 10-methyl-trans-dodec-2-enoyl-ACP -> NAD + 10-methyl-dodecanoyl-ACP  (cytosol)
   Genes: BN112_4134 and BN112_2076

130. 8-methyl-trans-dec-2-enoyl-ACP:NADP+ oxidoreductase (A-specific), EC 1.3.1.0
   NADPH + H+ + 8-methyl-trans-dec-2-enoyl-ACP -> NADP + 8-methyl-decanoyl-ACP  (cytosol)
   Genes: BN112_2257 and BN112_4265

131. 6-methyl-trans-oct-2-enoyl-ACP:NADP+ oxidoreductase (A-specific), EC 1.3.1.0
   NADPH + H+ + 6-methyl-trans-oct-2-enoyl-ACP -> NADP + 6-methyl-octanoyl-ACP  (cytosol)
   Genes: BN112_2257 and BN112_4265

132. 4-methyl-trans-hex-2-enoyl-ACP:NAD+ oxidoreductase (A-specific), EC 1.3.1.0
   NADH + H+ + 4-methyl-trans-hex-2-enoyl-ACP -> NAD + 4-methyl-hexanoyl-ACP  (cytosol)
   Genes: BN112_4134 and BN112_2076

133. anteisoheptadecanoyl-lipoteichoic acid synthesis (n=24), linked, N-acetylglucosamine substituted, EC 2.7.8.-
   24 UDP-N-acetylglucosamine + Anteisoheptadecanoyllipoteichoic acid (n=24), linked, unsubstituted <-> 24 UDP + Anteisoheptadecanoyllipoteichoic acid (n=24), linked, N-acetyl-D-glucosamine  (cytosol)
   Genes: BN112_2567

134. citrate hydroxymutase, EC 4.2.1.3
   Citrate <-> Isocitrate  (cytosol)
   Genes: BN112_1671 and BN112_1665 and BN112_2117
   KEGG R01324

135. DNA replication
   -> DNA replication  (cytosol)
   Genes: BN112_1277 and BN112_2021 and BN112_1029 and BN112_3438 and BN112_1052 and BN112_0454 and BN112_0964 and BN112_1182 and BN112_1339 and BN112_3335 and BN112_3822 and BN112_3437 and BN112_3983 and BN112_4609 and BN112_4611 and BN112_1031 and BN112_1204 and BN112_3436

136. rxn12008, EC 2.5.1.-
   Isopentenyldiphosphate + all-trans-Heptaprenyl diphosphate -> PPi + H+ + Farnesylfarnesylgeraniol  (cytosol)
   Genes: BN112_3101
   KEGG R05611

137. aminopeptidase, EC 3.4.13.18
   H2O + gly-asp-L <-> Glycine + L-Aspartate  (cytosol)
   Genes: BN112_0420 or BN112_4679 or BN112_1585 or BN112_4701 or BN112_4701

138. Gly-Phe aminopeptidase, EC 3.4.11.2
   H2O + Gly-Phe <-> Glycine + L-Phenylalanine  (cytosol)
   Genes: BN112_0420 or BN112_4679 or BN112_1585 or BN112_4701 or BN112_4701

139. aminopeptidase, EC 3.4.13.18
   H2O + L-alanylglycine <-> Glycine + L-Alanine  (cytosol)
   Genes: BN112_0420 or BN112_4679 or BN112_1585 or BN112_4701 or BN112_4701

140. Gly-Try aminopeptidase, EC 3.4.11.2
   H2O + Gly-Tyr <-> Glycine + L-Tyrosine  (cytosol)
   Genes: BN112_0420 or BN112_4679 or BN112_1585 or BN112_4701 or BN112_4701

141. aminopeptidase, EC 3.4.13.18
   H2O + Gly-Gln <-> Glycine + L-Glutamine  (cytosol)
   Genes: BN112_0420 or BN112_4679 or BN112_1585 or BN112_4701 or BN112_4701

142. Gly-Cys aminopeptidase, EC 3.4.11.2
   H2O + Gly-Cys <-> Glycine + L-Cysteine  (cytosol)
   Genes: BN112_0420 or BN112_4679 or BN112_1585 or BN112_4701 or BN112_4701

143. methionyl aminopeptidase
   H2O + gly-glu-L <-> L-Glutamate + Glycine  (cytosol)
   Genes: BN112_0420 or BN112_4679 or BN112_1585 or BN112_4701 or BN112_4701

144. 10-Formyltetrahydrofolate:L-glutamate ligase (ADP-forming), EC 6.3.2.12, 6.3.2.17
   ATP + L-Glutamate + 10-Formyltetrahydrofolate -> ADP + Phosphate + H+ + 10-Formyl-THF-L-glutamate  (cytosol)
   Genes: BN112_0413
   KEGG R01654

145. methionyl aminopeptidase
   H2O + ala-L-glu-L <-> L-Glutamate + L-Alanine  (cytosol)
   Genes: BN112_0420 or BN112_4679 or BN112_1585 or BN112_4701 or BN112_4701

146. 4-Hydroxy-L-glutamate:2-oxoglutarate aminotransferase, EC 2.6.1.23
   2-Oxoglutarate + 4-Hydroxy-L-glutamate <-> L-Glutamate + 4-Hydroxy-2-oxoglutarate  (cytosol)
   Genes: BN112_3700 and BN112_1109 and BN112_2402 and BN112_3413 and BN112_4794
   KEGG R03266

147. gamma-glutamyltranspeptidase family protein, EC 2.3.2.2
   L-Glutamate + H+ + L-3-Cyanoalanine -> H2O + CO2 + gamma-Glutamyl-3-aminopropiononitrile  (cytosol)
   Genes: BN112_0333 and BN112_4172 and BN112_4192 and BN112_2465 and BN112_4439 and BN112_1858 and BN112_4353

148. methionyl aminopeptidase
   H2O + ala-L-Thr-L <-> L-Alanine + L-Threonine  (cytosol)
   Genes: BN112_0420 or BN112_4679 or BN112_1585 or BN112_4701 or BN112_4701

149. aminopeptidase, EC 3.4.13.18
   H2O + Ala-Gln <-> L-Alanine + L-Glutamine  (cytosol)
   Genes: BN112_0420 or BN112_4679 or BN112_1585 or BN112_4701 or BN112_4701

150. aminopeptidase, EC 3.4.13.18
   H2O + ala-L-asp-L <-> L-Alanine + L-Aspartate  (cytosol)
   Genes: BN112_0420 or BN112_4679 or BN112_1585 or BN112_4701 or BN112_4701

151. aminopeptidase, EC 3.4.13.18
   H2O + Ala-His <-> L-Alanine + L-Histidine  (cytosol)
   Genes: BN112_0420 or BN112_4679 or BN112_1585 or BN112_4701 or BN112_4701

152. methionyl aminopeptidase
   H2O + H+ + met-L-ala-L <-> L-Alanine + L-Methionine  (cytosol)
   Genes: BN112_0420 or BN112_4679 or BN112_1585 or BN112_4701 or BN112_4701

153. aminopeptidase, EC 3.4.13.18
   H2O + Gly-Met <-> Glycine + L-Methionine  (cytosol)
   Genes: BN112_0420 or BN112_4679 or BN112_1585 or BN112_4701 or BN112_4701

154. Gly-Leu aminopeptidase, EC 3.4.11.2
   H2O + Gly-Leu <-> Glycine + L-Leucine  (cytosol)
   Genes: BN112_0420 or BN112_4679 or BN112_1585 or BN112_4701 or BN112_4701

155. methionyl aminopeptidase
   H2O + gly-asn-L <-> Glycine + L-Asparagine  (cytosol)
   Genes: BN112_0420 or BN112_4679 or BN112_1585 or BN112_4701 or BN112_4701

156. myristoyl-lipoteichoic acid synthesis (n=24), unlinked, D-alanine substituted
   24 ATP + 24 D-Alanine + Myristoyllipoteichoic acid (n=24), linked, unsubstituted -> 24 PPi + 24 AMP + 50 H+ + Myristoyllipoteichoic acid (n=24), linked, D-alanine substituted  (cytosol)
   Genes: BN112_4039

157. Methyltransferase, EC 2.1.1.-
   S-Adenosyl-homocysteine + H+ + 5-Methyltetrahydropteroyltri-L-glutamate <-> S-Adenosyl-L-methionine + Tetrahydropteroyltri-L-glutamate  (cytosol)
   Genes: BN112_1438

158. 14-methyl-trans-pentadec-2-enoyl-ACP:NADP+ oxidoreductase (A-specific), EC 1.3.1.0
   NADPH + H+ + 14-methyl-trans-pentadec-2-enoyl-ACP -> NADP + 14-methyl-pentadecanoyl-ACP  (cytosol)
   Genes: BN112_2257 and BN112_4265

159. 10-methyl-trans-undec-2-enoyl-ACP:NADP+ oxidoreductase (A-specific), EC 1.3.1.0
   NADPH + H+ + 10-methyl-trans-undec-2-enoyl-ACP -> NADP + 10-methyl-undecanoyl-ACP  (cytosol)
   Genes: BN112_2257 and BN112_4265

160. 10-methyl-undecanoyl-ACP:malonyl-[acyl-carrier-protein] C-acyltransferase (decarboxylating), EC 2.3.1.0
   Malonyl-acyl-carrierprotein- + 10-methyl-undecanoyl-ACP -> CO2 + ACP + 12-methyl-3-oxo-tridecanoyl-ACP  (cytosol)
   Genes: BN112_4661 and BN112_4657

161. 12-methyl-3-oxo-tridecanoyl-ACP:NADP+ oxidoreductase, EC 1.1.1.0
   NADPH + H+ + 12-methyl-3-oxo-tridecanoyl-ACP <-> NADP + 12-methyl-3-hydroxy-tridecanoyl-ACP  (cytosol)
   Genes: BN112_3642 and BN112_4230 and BN112_2305 and BN112_4659 and BN112_3737 and BN112_0092 and BN112_2835 and BN112_2826 and BN112_3658 and BN112_0648 and BN112_4548 and BN112_3078 and BN112_4751

162. NAD kinase (dTTP), EC 2.7.1.23
   NAD + TTP <-> NADP + H+ + dTDP  (cytosol)
   Genes: BN112_4476

163. palmitoyl-lipoteichoic acid synthesis (n=24), linked, N-acetylglucosamine substituted, EC 2.7.8.-
   24 UDP-N-acetylglucosamine + Palmitoyllipoteichoic acid (n=24), linked, unsubstituted <-> 24 UDP + Palmitoyllipoteichoic acid (n=24), linked, N-acetyl-D-glucosamine  (cytosol)
   Genes: BN112_2567

164. methionyl aminopeptidase
   H2O + gly-pro-L -> Glycine + L-Proline  (cytosol)
   Genes: BN112_0420 or BN112_4679 or BN112_1585 or BN112_4701 or BN112_4701

165. (S)-2-methylbutanoyl-CoA:oxygen 2,3-oxidoreductase, EC 1.3.99.2
   O2 + 2 2-Methylbutyryl-CoA -> 2 H2O + 2 Tiglyl-CoA  (cytosol)
   Genes: BN112_2828 and BN112_2680 and BN112_3838 and BN112_4008 and BN112_3670 and BN112_4307 and BN112_3480 and BN112_2848 and BN112_1719

166. FACOAL150(anteiso), EC 6.2.1.3
   ATP + CoA + fa4 -> PPi + AMP + fa4coa  (cytosol)
   Genes: BN112_1726 and BN112_2874 and BN112_3184 and BN112_2957 and BN112_2778 and BN112_4366 and BN112_2832 and BN112_0118 and BN112_1162 and BN112_2856 and BN112_2325 and BN112_4240 and BN112_3071 and BN112_2286 and BN112_4814 and BN112_4166 and BN112_3722 and BN112_2441

167. 8-methyl-trans-non-2-enoyl-ACP:NADP+ oxidoreductase (A-specific), EC 1.3.1.0
   NADPH + H+ + 8-methyl-trans-non-2-enoyl-ACP -> NADP + 8-methyl-nonanoyl-ACP  (cytosol)
   Genes: BN112_2257 and BN112_4265

168. 8-methyl-nonanoyl-ACP:malonyl-[acyl-carrier-protein] C-acyltransferase (decarboxylating), EC 2.3.1.0
   Malonyl-acyl-carrierprotein- + 8-methyl-nonanoyl-ACP -> CO2 + ACP + 10-methyl-3-oxo-undecanoyl-ACP  (cytosol)
   Genes: BN112_4661 and BN112_4657

169. 10-methyl-3-oxo-undecanoyl-ACP:NADP+ oxidoreductase, EC 1.1.1.0
   NADPH + H+ + 10-methyl-3-oxo-undecanoyl-ACP <-> NADP + 10-methyl-3-hydroxy-undecanoyl-ACP  (cytosol)
   Genes: BN112_3642 and BN112_4230 and BN112_2305 and BN112_4659 and BN112_3737 and BN112_0092 and BN112_2835 and BN112_2826 and BN112_3658 and BN112_0648 and BN112_4548 and BN112_3078 and BN112_4751

170. 6-methyl-trans-hept-2-enoyl-ACP:NADP+ oxidoreductase (A-specific), EC 1.3.1.0
   NADPH + H+ + 6-methyl-trans-hept-2-enoyl-ACP -> NADP + 6-methyl-heptanoyl-ACP  (cytosol)
   Genes: BN112_2257 and BN112_4265

171. 6-methyl-heptanoyl-ACP:malonyl-[acyl-carrier-protein] C-acyltransferase (decarboxylating), EC 2.3.1.0
   Malonyl-acyl-carrierprotein- + 6-methyl-heptanoyl-ACP -> CO2 + ACP + 8-methyl-3-oxo-nonanoyl-ACP  (cytosol)
   Genes: BN112_4661 and BN112_4657

172. 8-methyl-3-oxo-nonanoyl-ACP:NADP+ oxidoreductase, EC 1.1.1.0
   NADPH + H+ + 8-methyl-3-oxo-nonanoyl-ACP <-> NADP + 8-methyl-3-hydroxy-nonanoyl-ACP  (cytosol)
   Genes: BN112_3642 and BN112_4230 and BN112_2305 and BN112_4659 and BN112_3737 and BN112_0092 and BN112_2835 and BN112_2826 and BN112_3658 and BN112_0648 and BN112_4548 and BN112_3078 and BN112_4751

173. anteisopentadecanoyl-lipoteichoic acid synthesis (n=24), linked, N-acetylglucosamine substituted, EC 2.7.8.-
   24 UDP-N-acetylglucosamine + Anteisopentadecanoyllipoteichoic acid (n=24), linked, unsubstituted <-> 24 UDP + Anteisopentadecanoyllipoteichoic acid (n=24), linked, N-acetyl-D-glucosamine  (cytosol)
   Genes: BN112_2567

174. NCAIR synthetase and NCAIR mutase
   ATP + H2CO3 + AIR -> ADP + Phosphate + H+ + 5'-Phosphoribosyl-4-carboxy-5-aminoimidazole  (cytosol)
   Genes: BN112_2044 and BN112_2043

175. isopentadecanoyl-lipoteichoic acid synthesis (n=24), unlinked, D-alanine substituted
   24 ATP + 24 D-Alanine + Isopentadecanoyllipoteichoic acid (n=24), linked, unsubstituted -> 24 PPi + 24 AMP + 48 H+ + Isopentadecanoyllipoteichoic acid (n=24), linked, D-alanine substituted  (cytosol)
   Genes: BN112_4039

176. 14-methyl-trans-pentadec-2-enoyl-ACP:NAD+ oxidoreductase (A-specific), EC 1.3.1.0
   NADH + H+ + 14-methyl-trans-pentadec-2-enoyl-ACP -> NAD + 14-methyl-pentadecanoyl-ACP  (cytosol)
   Genes: BN112_4134 and BN112_2076

177. 4-amino-5-hydroxymethyl-2-methylpyrimidine synthetase
   H2O + AIR <-> 0.5 O2 + Phosphate + H+ + Glycolaldehyde + Toxopyrimidine  (cytosol)
   Genes: BN112_3113

178. Acetyl-CoA:carbon-dioxide ligase (ADP-forming), EC 6.4.1.2
   Acetyl-CoA + Carboxybiotin-carboxyl-carrier protein -> Malonyl-CoA + Holo-[carboxylase]  (cytosol)
   Genes: BN112_4643 and BN112_1778
   KEGG R04386

179. 10-methyl-trans-undec-2-enoyl-ACP:NAD+ oxidoreductase (A-specific), EC 1.3.1.0
   NADH + H+ + 10-methyl-trans-undec-2-enoyl-ACP -> NAD + 10-methyl-undecanoyl-ACP  (cytosol)
   Genes: BN112_4134 and BN112_2076

180. 6-methyl-trans-hept-2-enoyl-ACP:NAD+ oxidoreductase (A-specific), EC 1.3.1.0
   NADH + H+ + 6-methyl-trans-hept-2-enoyl-ACP -> NAD + 6-methyl-heptanoyl-ACP  (cytosol)
   Genes: BN112_4134 and BN112_2076

181. guanylate kinase (GMP:dATP)
   H+ + dATP + GMP <-> GDP + dADP  (cytosol)
   Genes: BN112_0773

182. RNA transcription
   -> RNA transcription  (cytosol)
   Genes: BN112_3434 and BN112_0963 and BN112_3398 and BN112_3355 and BN112_3397 and BN112_0988 and BN112_1049 and BN112_4242 and BN112_4669 and BN112_3207

183. Ferrocytochrome-c:oxygen oxidoreductase, EC 1.7.2.1, 1.9.3.1
   O2 + 4 H+ + 4 Cytochrome c2+ <-> 2 H2O + 4 Cytochrome c3+  (cytosol)
   Genes: BN112_3599 or BN112_1129 or (BN112_3749 and BN112_3600) or BN112_1130 or BN112_1131 or BN112_1132 or BN112_3603
   KEGG R00081

184. aldehyde dehydrogenase (aminoacetaldehyde, NAD)
   H2O + NAD + Aminoacetaldehyde -> NADH + Glycine + 2 H+  (cytosol)
   Genes: BN112_1640 and BN112_2788 and BN112_0214 and BN112_0463

185. isotetradecanoyl-lipoteichoic acid synthesis (n=24), unlinked, D-alanine substituted
   24 ATP + 24 D-Alanine + Isotetradecanoyllipoteichoic acid (n=24), linked, unsubstituted -> 24 PPi + 24 AMP + 48 H+ + Isotetradecanoyllipoteichoic acid (n=24), linked, D-alanine substituted  (cytosol)
   Genes: BN112_4039

186. aminopeptidase, EC 3.4.13.18
   H2O + Ala-Leu -> L-Alanine + L-Leucine  (cytosol)
   Genes: BN112_0420 or BN112_4679 or BN112_1585 or BN112_4701 or BN112_4701

187. FACOAL170(anteiso), EC 6.2.1.3
   ATP + CoA + fa12 -> PPi + AMP + fa12coa  (cytosol)
   Genes: BN112_1726 and BN112_2874 and BN112_3184 and BN112_2957 and BN112_2778 and BN112_4366 and BN112_2832 and BN112_0118 and BN112_1162 and BN112_2856 and BN112_2325 and BN112_4240 and BN112_3071 and BN112_2286 and BN112_4814 and BN112_4166 and BN112_3722 and BN112_2441

188. 2-octaprenyl-6-methoxyphenol hydroxylase
   O2 + 2-Octaprenyl-6-methoxyphenol -> H2O + 2-Octaprenyl-6-methoxy-1,4-benzoquinone  (cytosol)
   Genes: BN112_4405

189. Protein biosynthesis
   -> Protein biosynthesis  (cytosol)
   Genes: BN112_1175 and BN112_3363 and BN112_1777 and BN112_1174 and BN112_3379 and BN112_3890 and BN112_3380 and BN112_3384 and BN112_0977 and BN112_4533 and BN112_3169 and BN112_3375 and BN112_3369 and BN112_0982 and BN112_1599 and BN112_4508 and BN112_3368 and BN112_4655 and BN112_4314 and BN112_1477 and BN112_3365 and BN112_3371 and BN112_3487 and BN112_3400 and BN112_3377 and BN112_3357 and BN112_1601 and BN112_4762 and BN112_3891 and BN112_1598 and BN112_1063 and BN112_3104 and BN112_0993 and BN112_0121 and BN112_4051 and BN112_3383 and BN112_3367 and BN112_3366 and BN112_1476 and BN112_4066 and BN112_4072 and BN112_3388 and BN112_1345 and BN112_3359 and BN112_3358 and BN112_4313 and BN112_3399 and BN112_1478 and BN112_0965 and BN112_2602 and BN112_3892 and BN112_3356 and BN112_3387 and BN112_3370 and BN112_3401 and BN112_1479 and BN112_3103 and BN112_3376 and BN112_4065 and BN112_3435 and BN112_3296 and BN112_0990 and BN112_3381 and BN112_1515 and BN112_3374 and BN112_3378 and BN112_3354 and BN112_1780 and BN112_0421 and BN112_3362 and BN112_1247 and BN112_3382 and BN112_1180 and BN112_3364 and BN112_1367

190. Octodecanoyl-ACP:NADP+ oxidoreductase (A-specific), EC 1.3.1.0
   NADPH + H+ + trans-Octodec-2-enoyl-ACP -> NADP + Octodecanoyl-ACP  (cytosol)
   Genes: BN112_2257 and BN112_4265

191. palmitoyl-lipoteichoic acid synthesis (n=24), unlinked, D-alanine substituted
   24 ATP + 24 D-Alanine + Palmitoyllipoteichoic acid (n=24), linked, unsubstituted -> 24 PPi + 24 AMP + 48 H+ + Palmitoyllipoteichoic acid (n=24), linked, D-alanine substituted  (cytosol)
   Genes: BN112_4039

192. 4-methyl-trans-pent-2-enoyl-ACP:NADP+ oxidoreductase (A-specific), EC 1.3.1.0
   NADPH + H+ + 4-methyl-trans-pent-2-enoyl-ACP -> NADP + 4-methyl-pentanoyl-ACP  (cytosol)
   Genes: BN112_2257 and BN112_4265

193. 4-methyl-pentanoyl-ACP:malonyl-[acyl-carrier-protein] C-acyltransferase (decarboxylating), EC 2.3.1.0
   Malonyl-acyl-carrierprotein- + 4-methyl-pentanoyl-ACP -> CO2 + ACP + 6-methyl-3-oxo-heptanoyl-ACP  (cytosol)
   Genes: BN112_4661 and BN112_4657

194. 6-methyl-3-oxo-heptanoyl-ACP:NADP+ oxidoreductase, EC 1.1.1.0
   NADPH + H+ + 6-methyl-3-oxo-heptanoyl-ACP <-> NADP + 6-methyl-3-hydroxy-heptanoyl-ACP  (cytosol)
   Genes: BN112_3642 and BN112_4230 and BN112_2305 and BN112_4659 and BN112_3737 and BN112_0092 and BN112_2835 and BN112_2826 and BN112_3658 and BN112_0648 and BN112_4548 and BN112_3078 and BN112_4751

195. 12-methyl-trans-tridec-2-enoyl-ACP:NADP+ oxidoreductase (A-specific), EC 1.3.1.0
   NADPH + H+ + 12-methyl-trans-tridec-2-enoyl-ACP -> NADP + 12-methyl-tridecanoyl-ACP  (cytosol)
   Genes: BN112_2257 and BN112_4265

196. 12-methyl-tridecanoyl-ACP:malonyl-[acyl-carrier-protein] C-acyltransferase (decarboxylating), EC 2.3.1.0
   Malonyl-acyl-carrierprotein- + 12-methyl-tridecanoyl-ACP -> CO2 + ACP + 14-methyl-3-oxo-pentadecanoyl-ACP  (cytosol)
   Genes: BN112_4661 and BN112_4657

197. 14-methyl-3-oxo-pentadecanoyl-ACP:NADP+ oxidoreductase, EC 1.1.1.0
   NADPH + H+ + 14-methyl-3-oxo-pentadecanoyl-ACP <-> NADP + 14-methyl-3-hydroxy-pentadecanoyl-ACP  (cytosol)
   Genes: BN112_3642 and BN112_4230 and BN112_2305 and BN112_4659 and BN112_3737 and BN112_0092 and BN112_2835 and BN112_2826 and BN112_3658 and BN112_0648 and BN112_4548 and BN112_3078 and BN112_4751

198. isohexadecanoyl-lipoteichoic acid synthesis (n=24), unlinked, D-alanine substituted
   24 ATP + 24 D-Alanine + Isohexadecanoyllipoteichoic acid (n=24), linked, unsubstituted -> 24 PPi + 24 AMP + 48 H+ + Isohexadecanoyllipoteichoic acid (n=24), linked, D-alanine substituted  (cytosol)
   Genes: BN112_4039

199. citrate oxaloacetate-lyase (forming acetate from the pro-S carboxymethyl group of citrate), EC 4.1.3.6
   Citrate <-> Acetate + Oxaloacetate  (cytosol)
   Genes: BN112_0466
   KEGG R00362

200. 2-Acetolactate methylmutase, EC 5.4.99.3
   ALCTT <-> 2-Oxo-3-hydroxyisovalerate  (cytosol)
   Genes: BN112_4530
   KEGG R03052

201. 3-Oxooctodecanoyl-ACP:malonyl-[acyl-carrier-protein] C-acyltransferase (decarboxylating), EC 2.3.1.0
   hexadecanoyl-acp + Malonyl-acyl-carrierprotein- -> CO2 + ACP + 3-Oxooctodecanoyl-ACP  (cytosol)
   Genes: BN112_4661 and BN112_4657

202. 3-Hydroxyoctodecanoyl-ACP:NADP+ oxidoreductase, EC 1.1.1.0
   NADPH + H+ + 3-Oxooctodecanoyl-ACP <-> NADP + 3-Hydroxyoctodecanoyl-ACP  (cytosol)
   Genes: BN112_3642 and BN112_4230 and BN112_2305 and BN112_4659 and BN112_3737 and BN112_0092 and BN112_2835 and BN112_2826 and BN112_3658 and BN112_0648 and BN112_4548 and BN112_3078 and BN112_4751

203. isopentadecanoyl-lipoteichoic acid synthesis (n=24), linked, N-acetylglucosamine substituted, EC 2.7.8.-
   24 UDP-N-acetylglucosamine + Isopentadecanoyllipoteichoic acid (n=24), linked, unsubstituted <-> 24 UDP + Isopentadecanoyllipoteichoic acid (n=24), linked, N-acetyl-D-glucosamine  (cytosol)
   Genes: BN112_2567

204. rxn04132
   H2O + 5-Hydroxyisourate -> CO2 + H+ + (R)-Allantoin  (cytosol)
   KEGG R06063

205. anteisopentadecanoyl-lipoteichoic acid synthesis (n=24), unlinked, D-alanine substituted
   24 ATP + 24 D-Alanine + Anteisopentadecanoyllipoteichoic acid (n=24), linked, unsubstituted -> 24 PPi + 24 AMP + 47 H+ + Anteisopentadecanoyllipoteichoic acid (n=24), linked, D-alanine substituted  (cytosol)
   Genes: BN112_4039

206. D-mannose-6-phosphate aldose-ketose-isomerase, EC 5.3.1.8
   D-mannose-6-phosphate <-> D-fructose-6-phosphate  (cytosol)
   Genes: BN112_0909
   KEGG R00772

207. D-glucose-6-phosphate aldose-ketose-isomerase, EC 5.3.1.9
   D-glucose-6-phosphate <-> D-fructose-6-phosphate  (cytosol)
   Genes: BN112_1714 and BN112_2558
   KEGG R00771

208. isoheptadecanoyl-lipoteichoic acid synthesis (n=24), linked, N-acetylglucosamine substituted, EC 2.7.8.-
   24 UDP-N-acetylglucosamine + Isoheptadecanoyllipoteichoic acid (n=24), linked, unsubstituted <-> 24 UDP + Isoheptadecanoyllipoteichoic acid (n=24), linked, N-acetyl-D-glucosamine  (cytosol)
   Genes: BN112_2567

209. FACOAL140(ISO), EC 6.2.1.3
   ATP + CoA + fa1 -> PPi + AMP + fa1coa  (cytosol)
   Genes: BN112_1726 and BN112_2874 and BN112_3184 and BN112_2957 and BN112_2778 and BN112_4366 and BN112_0118 and BN112_2441 and BN112_1162 and BN112_2856 and BN112_2832 and BN112_4240 and BN112_2325 and BN112_3071 and BN112_2286 and BN112_4814 and BN112_4166 and BN112_3722

210. 4-methyl-trans-pent-2-enoyl-ACP:NAD+ oxidoreductase (A-specific), EC 1.3.1.0
   NADH + H+ + 4-methyl-trans-pent-2-enoyl-ACP -> NAD + 4-methyl-pentanoyl-ACP  (cytosol)
   Genes: BN112_4134 and BN112_2076

211. 12-methyl-trans-tridec-2-enoyl-ACP:NAD+ oxidoreductase (A-specific), EC 1.3.1.0
   NADH + H+ + 12-methyl-trans-tridec-2-enoyl-ACP -> NAD + 12-methyl-tridecanoyl-ACP  (cytosol)
   Genes: BN112_4134 and BN112_2076

212. glycerol-3-phosphate: acyl-coa acyltransferase (16:0), EC 2.3.1.15
   H+ + Glycerol-3-phosphate + Palmitoyl-CoA -> CoA + 1-hexadecanoyl-sn-glycerol 3-phosphate  (cytosol)
   Genes: BN112_4656 and BN112_0823

213. palmitoyl-1-acylglycerol-3-phosphate O-acyltransferase, EC 2.3.1.51
   Palmitoyl-CoA + 1-hexadecanoyl-sn-glycerol 3-phosphate -> CoA + 1,2-dihexadecanoyl-sn-glycerol 3-phosphate  (cytosol)
   Genes: BN112_4021

214. 4a-hydroxytetrahydrobiopterin hydro-lyase, EC 4.2.1.96
   4a-Hydroxytetrahydrobiopterin <-> H2O + Dihydrobiopterin  (cytosol)
   Genes: BN112_4297
   KEGG R04734

215. D-alanine-poly(phosphoribitol) ligase, EC 6.1.1.13
   45 ATP + 45 D-Alanine + Prenol-45n teichoic acid -> 45 PPi + 45 AMP + 90 H+ + Prenol-45n teichoic acid-alanine substituted  (cytosol)
   Genes: BN112_4041 and BN112_4039 and BN112_4042

216. FACOAL170(ISO), EC 6.2.1.3
   ATP + CoA + fa11 -> PPi + AMP + fa11coa  (cytosol)
   Genes: BN112_1726 and BN112_2874 and BN112_3184 and BN112_2957 and BN112_2778 and BN112_4366 and BN112_0118 and BN112_2832 and BN112_1162 and BN112_2856 and BN112_4240 and BN112_2325 and BN112_3071 and BN112_2286 and BN112_4814 and BN112_4166 and BN112_3722 and BN112_2441

217. stearoyl-lipoteichoic acid synthesis (n=24), linked, N-acetylglucosamine substituted, EC 2.7.8.-
   24 UDP-N-acetylglucosamine + Stearoyllipoteichoic acid (n=24), linked, unsubstituted <-> 24 UDP + Stearoyllipoteichoic acid (n=24), linked, N-acetyl-D-glucosamine  (cytosol)
   Genes: BN112_2567

218. FACOAL150(ISO), EC 6.2.1.3
   ATP + CoA + fa3 -> PPi + AMP + fa3coa  (cytosol)
   Genes: BN112_1726 and BN112_2874 and BN112_3184 and BN112_2957 and BN112_2778 and BN112_4366 and BN112_0118 and BN112_2832 and BN112_1162 and BN112_2856 and BN112_4240 and BN112_2325 and BN112_3071 and BN112_2286 and BN112_4814 and BN112_4166 and BN112_3722 and BN112_2441

219. isoheptadecanoyl-lipoteichoic acid synthesis (n=24), unlinked, D-alanine substituted
   24 ATP + 24 D-Alanine + Isoheptadecanoyllipoteichoic acid (n=24), linked, unsubstituted -> 24 PPi + 24 AMP + 48 H+ + Isoheptadecanoyllipoteichoic acid (n=24), linked, D-alanine substituted  (cytosol)
   Genes: BN112_4039

220. Dihydrolipoamide:NAD+ oxidoreductase, EC 1.8.1.4
   NAD + Dihydrolipoamide <-> NADH + H+ + Lipoamide  (cytosol)
   Genes: BN112_3728 or BN112_0812 or BN112_4749 or BN112_0355
   KEGG R01698

221. isohexadecanoyl-lipoteichoic acid synthesis (n=24), linked, N-acetylglucosamine substituted, EC 2.7.8.-
   24 UDP-N-acetylglucosamine + Isohexadecanoyllipoteichoic acid (n=24), linked, unsubstituted <-> 24 UDP + Isohexadecanoyllipoteichoic acid (n=24), linked, N-acetyl-D-glucosamine  (cytosol)
   Genes: BN112_2567

222. 8-methyl-trans-non-2-enoyl-ACP:NAD+ oxidoreductase (A-specific), EC 1.3.1.0
   NADH + H+ + 8-methyl-trans-non-2-enoyl-ACP -> NAD + 8-methyl-nonanoyl-ACP  (cytosol)
   Genes: BN112_4134 and BN112_2076

223. rxn04133
   H2O + 5-Hydroxyisourate -> CO2 + H+ + Allantoin  (cytosol)
   KEGG R06064

224. myristoyl-lipoteichoic acid synthesis (n=24), linked, N-acetylglucosamine substituted, EC 2.7.8.-
   24 UDP-N-acetylglucosamine + Myristoyllipoteichoic acid (n=24), linked, unsubstituted <-> 24 UDP + Myristoyllipoteichoic acid (n=24), linked, N-acetyl-D-glucosamine  (cytosol)
   Genes: BN112_2567

225. protein-dithiol:NADP+ oxidoreductase, EC 1.8.1.8
   NADP + Protein dithiol <-> NADPH + H+ + Protein disulfide  (cytosol)
   Genes: BN112_3351
   KEGG R03914

226. Cystathionine L-homocysteine-lyase (deaminating), EC 4.4.1.8
   H2O + Cystathionine -> NH3 + Pyruvate + Homocysteine  (cytosol)
   Genes: BN112_2757 and BN112_3484 and BN112_4550 and BN112_1914
   KEGG R01285

227. 2-Acetolactate pyruvate-lyase (carboxylating), EC 2.2.1.6
   TPP + ALCTT <-> Pyruvate + 2-Hydroxyethyl-ThPP  (cytosol)
   Genes: BN112_4528 and BN112_4529 and BN112_3458
   KEGG R03050

228. (S)-2-Aceto-2-hydroxybutanoate pyruvate-lyase (carboxylating), EC 2.2.1.6
   2-Oxobutyrate + 2-Hydroxyethyl-ThPP <-> TPP + 2-Aceto-2-hydroxybutanoate  (cytosol)
   Genes: BN112_4529 and BN112_4528 and BN112_3458
   KEGG R04673

229. trans-Octodec-2-enoyl-ACP:NAD+ oxidoreductase (A-specific), EC 1.3.1.0
   NADH + H+ + trans-Octodec-2-enoyl-ACP -> NAD + Octodecanoyl-ACP  (cytosol)
   Genes: BN112_4134 and BN112_2076

230. 2-Methylpropanoyl-CoA:oxygen 2,3-oxidoreductase, EC 1.3.99.2
   O2 + 2 Isobutyryl-CoA -> 2 H2O + 2 Methacrylyl-CoA  (cytosol)
   Genes: BN112_2828 and BN112_2680 and BN112_3838 and BN112_4008 and BN112_3670 and BN112_4307 and BN112_3480 and BN112_2848 and BN112_1719

231. isotetradecanoyl-lipoteichoic acid synthesis (n=24), linked, N-acetylglucosamine substituted, EC 2.7.8.-
   24 UDP-N-acetylglucosamine + Isotetradecanoyllipoteichoic acid (n=24), linked, unsubstituted <-> 24 UDP + Isotetradecanoyllipoteichoic acid (n=24), linked, N-acetyl-D-glucosamine  (cytosol)
   Genes: BN112_2567

232. anteisoheptadecanoyl-lipoteichoic acid synthesis (n=24), unlinked, D-alanine substituted
   24 ATP + 24 D-Alanine + Anteisoheptadecanoyllipoteichoic acid (n=24), linked, unsubstituted -> 24 PPi + 24 AMP + 48 H+ + Anteisoheptadecanoyllipoteichoic acid (n=24), linked, D-alanine substituted  (cytosol)
   Genes: BN112_4039

233. stearoyl-lipoteichoic acid synthesis (n=24), unlinked, D-alanine substituted
   24 ATP + 24 D-Alanine + Stearoyllipoteichoic acid (n=24), linked, unsubstituted -> 24 PPi + 24 AMP + 48 H+ + Stearoyllipoteichoic acid (n=24), linked, D-alanine substituted  (cytosol)
   Genes: BN112_4039

234. menaquinone biosynthesis protein-related, EC 2.5.1.64, 4.1.1.71, 4.1.3.-
   2-Oxoglutarate + H+ + Isochorismate -> CO2 + Pyruvate + SHCHC  (cytosol)

235. Adenosine 3',5'-bisphosphate 3'-phosphohydrolase, EC 3.1.3.7
   H2O + Adenosine 3-5-bisphosphate -> Phosphate + AMP  (cytosol)
   KEGG R00188

236. S-Adenosyl-L-methionine hydrolase, EC 3.3.1.2
   H+ + 5-Methylthioadenosine + L-Homoserine -> H2O + S-Adenosyl-L-methionine  (cytosol)
   KEGG R00175

237. peptide-methionine:thioredoxin-disulfide S-oxidoreductase, EC 1.8.4.12
   H2O + trdox + Peptide-L-methionine <-> trdrd + Peptide-L-methionine (R)-S-oxide  (cytosol)
   Genes: BN112_4615
   KEGG R07607

238. hydrogen peroxide reductase (thioredoxin), EC 1.11.1.-
   H2O2 + trdrd -> 2 H2O + trdox  (cytosol)
   Genes: BN112_1032 and BN112_0145 and BN112_0827